Lactobacillus plantarum strain Nizo2485 (Tjmoutinho/Lactobacillus): Methane metabolism
Organism: Lactiplantibacillus plantarum
3 reactions and 5 genes.
The model file names no subsystems; reactions are grouped by the subsystem or pathway that their identifiers have in BiGG, VMH, KEGG or MetaCyc, so a group may be only a fragment of its pathway.

reaction | equation | compartment | EC | gene rule | PMID
rxn00545_c: ATP:D-fructose-6-phosphate 1-phosphotransferase | ATP + D-fructose-6-phosphate <-> ADP + H+ + D-fructose-1,6-bisphosphate | cytosol | 2.7.1.11 | 1590_._204_._peg_._205 or (1590_._204_._peg_._1147 or 1590_._204_._peg_._1945) | -
rxn00549_c: D-Fructose-1,6-bisphosphate 1-phosphohydrolase | H2O + D-fructose-1,6-bisphosphate -> Phosphate + D-fructose-6-phosphate | cytosol | 3.1.3.11 | 1590_._204_._peg_._3070 | -
rxn00786_c: D-fructose-1,6-bisphosphate D-glyceraldehyde-3-phosphate-lyase (glycerone-phosphate-forming) | D-fructose-1,6-bisphosphate <-> Glycerone-phosphate + Glyceraldehyde3-phosphate | cytosol | 4.1.2.13 | 1590_._204_._peg_._1081 | -

Genes: 1590_._204_._peg_._205, 1590_._204_._peg_._1147, 1590_._204_._peg_._1945, 1590_._204_._peg_._3070, 1590_._204_._peg_._1081